Reactions with no subsystem in Brucella abortus (strain S19) (part 2 of 5)
Subsystem of Path2Models BMID000000140837, a genome-scale metabolic model of Brucella abortus (strain S19). It holds 692 reactions and 468 genes.

reaction | equation | compartment | EC | gene rule | PMID
MNXR37201_i | holo-[acyl-carrier protein] + Kdo2-lipid A(6-) <=> (KDO)2-(lauroyl)-lipid IVA + a myristoyl-[acp] | intracellular | 2.3.1.- | - | -
MNXR23953_i | H(+) + NADH(2-) + a trans tetradec-2-enoyl-[acp] <=> a myristoyl-[acp] + NAD(+) | intracellular | 1.3.1.9 | - | -
MNXR37885_i | CO(2) + a 3-oxo-palmitoyl-[acp] + holo-[acyl-carrier protein] <=> a myristoyl-[acp] + a malonyl-[acp] | intracellular | 2.3.1.41 | - | -
MNXR63797_i | H(+) + a myristoyl-[acp] + malonyl-CoA <=> CoA + CO(2) + a 3-oxo-palmitoyl-[acp] | intracellular | 2.3.1.41 | MetaCyc_GHI6_2770_MONOMER | -
MNXR63219_i | H(+) + a 2(R)-hydroperoxy fatty acid <=> CO(2) + H2O + fatty aldehyde | intracellular | - | - | -
MNXR64144_i | H2O + fatty aldehyde + NAD(+) <=> 2 H(+) + NADH(2-) + a 2,3,4-saturated fatty acid | intracellular | 1.2.1.- | - | -
MNXR64197_i | H2O + a 2,3,4-saturated fatty acyl CoA <=> H(+) + CoA + a 2,3,4-saturated fatty acid | intracellular | 3.1.2.2 | - | -
MNXR61858_i | diphosphate(3-) + AMP + a 2,3,4-saturated fatty acyl CoA <=> CoA + ATP + a 2,3,4-saturated fatty acid | intracellular | 6.2.1.3 | MetaCyc_GHI6_285_MONOMER | -
MNXR63912_i | H(+) + NADH(2-) + L-glutamine residue <=> an ubiquinol + NAD(+) | intracellular | 1.6.5.3, 1.6.5.9 | MetaCyc_GHI6_2750_MONOMER or MetaCyc_GHI6_759_MONOMER or MetaCyc_GHI6_760_MONOMER or MetaCyc_GHI6_761_MONOMER or MetaCyc_GHI6_762_MONOMER or MetaCyc_GHI6_763_MONOMER or MetaCyc_GHI6_764_MONOMER or MetaCyc_GHI6_765_MONOMER or MetaCyc_GHI6_766_MONOMER or MetaCyc_GHI6_767_MONOMER or MetaCyc_GHI6_768_MONOMER or MetaCyc_GHI6_769_MONOMER or MetaCyc_GHI6_770_MONOMER or MetaCyc_GHI6_771_MONOMER or MetaCyc_GHI6_772_MONOMER or MetaCyc_GHI6_853_MONOMER | -
MNXR64189_i | succinate(2-) + L-glutamine residue <=> an ubiquinol + fumarate(2-) | intracellular | 1.3.5.1 | MetaCyc_GHI6_1788_MONOMER or MetaCyc_GHI6_1789_MONOMER or MetaCyc_GHI6_1790_MONOMER or MetaCyc_GHI6_1791_MONOMER | -
MNXR63948_i | (S)-dihydroorotate + L-glutamine residue <=> an ubiquinol + orotate | intracellular | 1.3.5.2, 1.3.99.11 | MetaCyc_GHI6_306_MONOMER | -
MNXR62045_i | 5 H(+) + NADH(2-) + L-glutamine residue <=> 4 H(+) + an ubiquinol + NAD(+) | intracellular | 1.6.5.3 | MetaCyc_GHI6_2750_MONOMER or MetaCyc_GHI6_759_MONOMER or MetaCyc_GHI6_760_MONOMER or MetaCyc_GHI6_761_MONOMER or MetaCyc_GHI6_762_MONOMER or MetaCyc_GHI6_763_MONOMER or MetaCyc_GHI6_764_MONOMER or MetaCyc_GHI6_765_MONOMER or MetaCyc_GHI6_766_MONOMER or MetaCyc_GHI6_767_MONOMER or MetaCyc_GHI6_768_MONOMER or MetaCyc_GHI6_769_MONOMER or MetaCyc_GHI6_770_MONOMER or MetaCyc_GHI6_771_MONOMER or MetaCyc_GHI6_772_MONOMER or MetaCyc_GHI6_853_MONOMER | -
MNXR63940_i | nitrite + H2O + L-glutamine residue <=> an ubiquinol + nitrate | intracellular | 1.7.99.4 | MetaCyc_GHI6_2880_MONOMER or MetaCyc_GHI6_2881_MONOMER or MetaCyc_GHI6_2882_MONOMER or MetaCyc_GHI6_2883_MONOMER | -
MNXR63900_i | L-glutamine residue + sn-glycerol 3-phosphate(2-) <=> an ubiquinol + glycerone phosphate | intracellular | 1.1.5.3 | MetaCyc_GHI6_2397_MONOMER or MetaCyc_GHI6_187_MONOMER | -
MNXR61449_i | 2 a reduced c-type cytochrome + L-glutamine residue <=> an ubiquinol + 2 ferricytochrome c | intracellular | 1.10.2.2 | MetaCyc_GHI6_1452_MONOMER | -
MNXR61961_i | beta-D-glucose + L-glutamine residue <=> an ubiquinol + D-glucono-1,5-lactone | intracellular | 1.1.5.2 | MetaCyc_GHI6_2801_MONOMER or MetaCyc_GHI6_2910_MONOMER or MetaCyc_GHI6_1630_MONOMER or MetaCyc_GHI6_1919_MONOMER | -
MNXR63907_i | 8 H(+) + 2 H2O + 2 L-glutamine residue <=> 8 H(+) + 2 an ubiquinol + dioxygen | intracellular | 1.10.3.10 | MetaCyc_GHI6_39_MONOMER | -
MNXR63906_i | 4 H(+) + 2 H2O + 2 L-glutamine residue <=> 4 H(+) + 2 an ubiquinol + dioxygen | intracellular | 1.10.3.- | MetaCyc_GHI6_2725_MONOMER | -
MNXR62587_i | 5 H(+) + 2 H2O + 2 L-glutamine residue <=> 5 H(+) + 2 an ubiquinol + dioxygen | intracellular | 1.10.3.10, 1.10.3.11 | MetaCyc_GHI6_2725_MONOMER | -
MNXR63984_i | H(+) + an ubiquinol + (S)-1-pyrroline-5-carboxylate <=> L-proline + L-glutamine residue | intracellular | - | MetaCyc_GHI6_2532_MONOMER | -
MNXR62394_i | H2O + pyruvate + L-glutamine residue <=> CO(2) + an ubiquinol + acetate | intracellular | 1.2.5.1 | MetaCyc_GHI6_1062_MONOMER | -
MNXR1171_i: citrate oxaloacetate-lyase (forming acetate from the pro-S carboxymethyl group of citrate) | citrate <=> acetate + oxaloacetate | intracellular | 4.1.3.6 | BAbS19_II01560 or BAbS19_II03350 or BAbS19_I10880 or MetaCyc_GHI6_2209_MONOMER | -
MNXR15807_i: O3-acetyl-L-serine:thiosulfate 2-amino-2-carboxyethyltransferase (reducing, L-cysteine-forming) | H(+) + thioredoxin + trioxidosulfanidosulfate(1-) + O-acetyl-L-serine zwitterion <=> thioredoxin disulfide + acetate + L-cysteine zwitterion + HSO(3)(-) | intracellular | 2.5.1.47, 2.5.1.49, 4.2.99.8 | BAbS19_I09950 or BAbS19_I18470 or BAbS19_I07610 | -
MNXR20754_i | H(+) + phenylmercury acetate <=> Hg(2+) + benzene + acetate | intracellular | 4.99.1.2 | - | -
MNXR20224_i | acetate + ATP + a [citrate-lyase] (thiol form) <=> diphosphate(3-) + AMP + a [citrate-lyase] (acetyl form) | intracellular | 6.2.1.22 | - | -
MNXR19391_i | S-acetylphosphopantotheine(2-) + a [citrate-lyase] (thiol form) <=> D-pantetheine 4'-phosphate + a [citrate-lyase] (acetyl form) | intracellular | 2.3.1.49 | - | -
MNXR20227_i | 6 H2O + a [citrate-lyase] (acetyl form) <=> 6 acetate + a [citrate-lyase] (thiol form) | intracellular | 3.1.2.16 | - | -
MNXR585_i: O-acetyl-L-homoserine:methanethiol 3-amino-3-carboxypropyltransferase | H(+) + acetate + L-methionine zwitterion <=> methanethiol + O-acetyl-L-homoserine zwitterion | intracellular | 2.5.1.49, 4.2.99.10 | MetaCyc_GHI6_752_MONOMER | -
RXN-14007 | 1-methylthio-xylulose 5-phosphate: C6H11O7PS + 2 H(+) <=> 1-deoxy-D-xylulose 5-phosphate(2-) + methanethiol | intracellular | - | - | -
MNXR17318_i: R07464 | 4-methyl-5-(2-phosphonatooxyethyl)thiazole(2-) <=> C15815 + 1-deoxy-D-xylulose 5-phosphate(2-) + L-tyrosine zwitterion | intracellular | - | BAbS19_I02030 | -
MNXR17319_i: R07465 | 2-iminoacetate + C15815 + L-tyrosine zwitterion <=> 4-methyl-5-(2-phosphonatooxyethyl)thiazole(2-) | intracellular | - | BAbS19_I02030 | -
MNXR24802_i | 2-iminoacetate + 1-deoxy-D-xylulose 5-phosphate(2-) + a thiocarboxy-adenylated-[ThiS-Protein] <=> a ThiS sulfur-carrier protein + 2 H2O + (R,Z)- 2-(2-carboxy-4-methylthiazol-5(2H)-ylidene)ethyl phosphate | intracellular | 2.8.1.10 | MetaCyc_GHI6_199_MONOMER | -
MNXR24017_i | diphosphate(3-) + a carboxy-adenylated-[ThiS sulfur-carrier protein] <=> a ThiS sulfur-carrier protein + ATP | intracellular | 2.7.7.73 | - | -
MNXR62641_i | 2 H(+) + 2-Methyl-4-amino-5-hydroxymethylpyrimidine diphosphate + (R,Z)- 2-(2-carboxy-4-methylthiazol-5(2H)-ylidene)ethyl phosphate <=> diphosphate(3-) + CO(2) + thiamine(1+) monophosphate(2-) | intracellular | 2.5.1.3 | MetaCyc_GHI6_198_MONOMER or MetaCyc_GHI6_1606_MONOMER | -
MNXR62608_i | CO(2) + phosphoenolpyruvate + IDP <=> ITP(3-) + oxaloacetate | intracellular | 4.1.1.32 | MetaCyc_GHI6_1967_MONOMER | -
MNXR52452_i | a menaquinol + oxaloacetate <=> a menaquinone + (S)-malate | intracellular | 1.1.5.4 | - | -
MNXR63934_i | protoporphyrinogen(2-) + 3 a menaquinone <=> 3 a menaquinol + Protoporphyrin | intracellular | 1.3.5.3 | - | -
MNXR52112_i | succinate(2-) + a menaquinone <=> a menaquinol + fumarate(2-) | intracellular | 1.3.5.4 | MetaCyc_GHI6_1789_MONOMER | -
MNXR52426_i | 2 H(+) + nitrite + H2O + a menaquinone <=> 2 H(+) + nitrate + a menaquinol | intracellular | 1.7.5.1 | MetaCyc_GHI6_2880_MONOMER or MetaCyc_GHI6_2881_MONOMER or MetaCyc_GHI6_2882_MONOMER or MetaCyc_GHI6_2883_MONOMER | -
MNXR62553_i | H2O + dinitrogen oxide + a menaquinone <=> 2 nitric oxide + a menaquinol | intracellular | 1.7.5.2 | - | -
MNXR63898_i | 2 H(+) + H2 + a menaquinone <=> 2 H(+) + a menaquinol | intracellular | 1.12.99.6 | MetaCyc_GHI6_2074_MONOMER | -
MNXR62050_i | H2O + 2 ferricytochrome c + dinitrogen oxide <=> 2 H(+) + 2 a reduced c-type cytochrome + 2 nitric oxide | intracellular | 1.7.2.5 | - | -
MNXR61999_i | (S)-lactate + 2 ferricytochrome c <=> 2 a reduced c-type cytochrome + pyruvate | intracellular | 1.1.2.3 | MetaCyc_GHI6_2935_MONOMER | -
MNXR62554_i | H2O + 2 ferricytochrome c + dinitrogen <=> 2 H(+) + 2 a reduced c-type cytochrome + dinitrogen oxide | intracellular | 1.7.2.4 | MetaCyc_GHI6_2900_MONOMER or MetaCyc_GHI6_2903_MONOMER | -
MNXR63083_i | 3 H(+) + a reduced c-type cytochrome + nitric oxide <=> ferricytochrome c + hydroxylamine | intracellular | 1.7.2.- | - | -
MNXR61976_i | H2O + 2 ferricytochrome c + hydroxylamine <=> 5 H(+) + nitrite + 2 a reduced c-type cytochrome | intracellular | 1.7.2.- | - | -
MNXR63084_i | a reduced c-type cytochrome + an oxidized cytochrome c554 <=> a reduced cytochrome c554 + ferricytochrome c | intracellular | - | - | -
MNXR61471_i | 7 H(+) + nitrite + 6 a reduced c-type cytochrome <=> NH4(+) + 2 H2O + 6 ferricytochrome c | intracellular | 1.7.2.2 | MetaCyc_GHI6_1213_MONOMER | -
MNXR62051_i | H2O + nitric oxide + ferricytochrome c <=> 2 H(+) + nitrite + a reduced c-type cytochrome | intracellular | 1.7.2.1 | MetaCyc_GHI6_1213_MONOMER | -
MNXR61914_i | 2 H2O + 4 ferricytochrome c <=> 4 a reduced c-type cytochrome + dioxygen | intracellular | 1.9.3.1 | MetaCyc_GHI6_2928_MONOMER or MetaCyc_GHI6_2931_MONOMER or MetaCyc_GHI6_41_MONOMER or MetaCyc_GHI6_42_MONOMER or MetaCyc_GHI6_354_MONOMER or MetaCyc_GHI6_355_MONOMER or MetaCyc_GHI6_356_MONOMER or MetaCyc_GHI6_357_MONOMER or MetaCyc_GHI6_449_MONOMER or MetaCyc_GHI6_450_MONOMER or MetaCyc_GHI6_453_MONOMER | -
MNXR22261_i | H(+) + 2-iminoacetate + hydrogen peroxide <=> glycine + dioxygen | intracellular | 1.4.3.19 | - | -
MNXR63891_i | 2-amino-3-hydroxybutanoic acid <=> glycine + acetaldehyde | intracellular | 4.1.2.5 | MetaCyc_GHI6_726_MONOMER | -
MNXR24604_i | 2 acetaldehyde <=> acetoin | intracellular | - | - | -
MNXR24125_i | H(+) + pyruvate + acetaldehyde <=> acetoin + CO(2) | intracellular | - | MetaCyc_GHI6_2539_MONOMER | -
MNXR62640_i | 2 H(+) + 2-Methyl-4-amino-5-hydroxymethylpyrimidine diphosphate + 2-(2-carboxy-4-methylthiazol-5-yl)ethyl phosphate <=> diphosphate(3-) + CO(2) + thiamine(1+) monophosphate(2-) | intracellular | 2.5.1.3 | MetaCyc_GHI6_198_MONOMER or MetaCyc_GHI6_1606_MONOMER | -
MNXR24053_i | CO(2) + Cl(-) + protoanemonin <=> (2-chloro-5-oxo-2,5-dihydro-2-furyl)acetate | intracellular | - | - | -
MNXR13050_i | H2O + (2-chloro-5-oxo-2,5-dihydro-2-furyl)acetate <=> 2 H(+) + Cl(-) + maleylacetate | intracellular | - | - | -
MNXR61974_i | H(+) + 2,4-dinitrophenyl-S-glutathione + Cl(-) <=> 1-chloro-2,4-dinitrobenzene + glutathione | intracellular | 2.5.1.18 | MetaCyc_GHI6_2975_MONOMER or MetaCyc_GHI6_793_MONOMER or MetaCyc_GHI6_1405_MONOMER or MetaCyc_GHI6_1470_MONOMER | -
MNXR63158_i | glutathione + 4-hydroxynon-2-enal <=> 4-hydroxy-2-nonenal-glutathione conjugate | intracellular | 2.5.1.18 | MetaCyc_GHI6_2975_MONOMER or MetaCyc_GHI6_793_MONOMER or MetaCyc_GHI6_1405_MONOMER or MetaCyc_GHI6_1470_MONOMER | -
MNXR20437_i | glutathione + RX <=> HX + a glutathione-toxin conjugate | intracellular | 2.5.1.18 | MetaCyc_GHI6_2975_MONOMER or MetaCyc_GHI6_793_MONOMER or MetaCyc_GHI6_1405_MONOMER or MetaCyc_GHI6_1470_MONOMER | -
MNXR20655_i | 2 glutathione + an oxidized glutaredoxin <=> glutathione disulfide(2-) + a reduced glutaredoxin | intracellular | 1.8.4.- | - | -
MNXR24028_i | H2O + arsenite(1-) + an oxidized glutaredoxin <=> a reduced glutaredoxin + arsenate(2-) | intracellular | 1.20.4.1 | MetaCyc_GHI6_929_MONOMER | -
MNXR62674_i | 3 H(+) + selenous acid + AMP + glutathione disulfide(2-) <=> 2 H(+) + adenosine 5'-phosphoselenate + 2 glutathione | intracellular | 1.8.4.9 | - | -
MNXR59599_i: S-(2-Hydroxyacyl)glutathione hydrolase | H2O + S-(2-hydroxyacyl)glutathione <=> glutathione + 2-hydroxy carboxylate | intracellular | 3.1.2.6 | MetaCyc_GHI6_2735_MONOMER | -
MNXR62701_i | H(+) + NADPH + selenodiglutathione(2-) <=> H(+) + NADP(+) + glutathione + glutathioselenol(1-) | intracellular | - | - | -
MNXR62703_i | H(+) + NADPH + glutathioselenol(1-) <=> NADP(+) + glutathione + hydrogen selenide | intracellular | - | - | -
MNXR64085_i | H(+) + a cis,cis-delta11,29-3-oxo-C48:2-[acp] + NADPH <=> a cis,cis-delta11,29-3-hydroxy C48:2-[acp] + NADP(+) | intracellular | 1.1.1.100 | MetaCyc_GHI6_2480_MONOMER or MetaCyc_GHI6_2778_MONOMER or MetaCyc_GHI6_2811_MONOMER or MetaCyc_GHI6_2948_MONOMER | -
MNXR64074_i | H(+) + a cis,cis-delta21,39-3-oxo-C58:2-[acp] + NADPH <=> a cis,cis-delta21,39-3-hydroxyC58:2-[acp] + NADP(+) | intracellular | 1.1.1.100 | MetaCyc_GHI6_2480_MONOMER or MetaCyc_GHI6_2778_MONOMER or MetaCyc_GHI6_2811_MONOMER or MetaCyc_GHI6_2948_MONOMER | -
MNXR64040_i | H(+) + a cis,cis-delta7,19-3-oxo-C38:2-[acp] + NADPH <=> a cis,cis-delta7,19-3-hydroxyC38:2-[acp] + NADP(+) | intracellular | 1.1.1.100 | MetaCyc_GHI6_2480_MONOMER or MetaCyc_GHI6_2778_MONOMER or MetaCyc_GHI6_2811_MONOMER or MetaCyc_GHI6_2948_MONOMER | -
MNXR21510_i | H(+) + a 3-oxo-pimelyl-[acp] methyl ester + NADPH <=> a 3R-hydroxypimelyl-[acp] methyl ester + NADP(+) | intracellular | 1.1.1.100 | MetaCyc_GHI6_2480_MONOMER or MetaCyc_GHI6_2778_MONOMER or MetaCyc_GHI6_2811_MONOMER or MetaCyc_GHI6_2948_MONOMER | -
MNXR21511_i | a 3R-hydroxypimelyl-[acp] methyl ester <=> an enoylpimelyl-[acp] methyl ester + H2O | intracellular | 4.2.1.59 | - | -
MNXR21512_i | H(+) + an enoylpimelyl-[acp] methyl ester + NADPH <=> a pimelyl-[acp] methyl ester + NADP(+) | intracellular | 1.3.1.10 | - | -
MNXR21513_i | H(+) + a pimelyl-[acp] + methanol <=> a pimelyl-[acp] methyl ester + H2O | intracellular | 3.1.1.85 | - | -
MNXR64091_i | H(+) + a cis,cis-delta19,31-3-oxo-C50:2-[acp] + NADPH <=> a cis,cis-delta19,31-3-hydroxyC50:2-[acp] + NADP(+) | intracellular | 1.1.1.100 | MetaCyc_GHI6_2480_MONOMER or MetaCyc_GHI6_2778_MONOMER or MetaCyc_GHI6_2811_MONOMER or MetaCyc_GHI6_2948_MONOMER | -
MNXR24442_i | NADPH + a 3-oxo-behenoyl-[acp] <=> NADP(+) + a (R)-3-hydroxybehenoyl-[acp] | intracellular | 1.1.1.100 | MetaCyc_GHI6_2480_MONOMER or MetaCyc_GHI6_2778_MONOMER or MetaCyc_GHI6_2811_MONOMER or MetaCyc_GHI6_2948_MONOMER | -
MNXR64024_i | H(+) + a cis,cis-delta5,23-3-oxo-C42:2-[acp] + NADPH <=> a cis,cis-delta5,23-3-hydroxyC42:2-[acp] + NADP(+) | intracellular | 1.1.1.100 | MetaCyc_GHI6_2480_MONOMER or MetaCyc_GHI6_2778_MONOMER or MetaCyc_GHI6_2811_MONOMER or MetaCyc_GHI6_2948_MONOMER | -
MNXR64017_i | H(+) + a cis,cis-delta15,33-3-oxo-C52:2-[acp] + NADPH <=> a cis,cis-delta15,33-3-hydroxy C52:2-[acp] + NADP(+) | intracellular | 1.1.1.100 | MetaCyc_GHI6_2480_MONOMER or MetaCyc_GHI6_2778_MONOMER or MetaCyc_GHI6_2811_MONOMER or MetaCyc_GHI6_2948_MONOMER | -
MNXR23932_i | H(+) + a 3-oxo-stearoyl-[acp] + NADPH <=> a (R)-3-hydroxystearoyl-[acp] + NADP(+) | intracellular | 1.1.1.100 | MetaCyc_GHI6_2480_MONOMER or MetaCyc_GHI6_2778_MONOMER or MetaCyc_GHI6_2811_MONOMER or MetaCyc_GHI6_2948_MONOMER | -
MNXR23933_i | a trans-octadec-2-enoyl-[acp] + H2O <=> a (R)-3-hydroxystearoyl-[acp] | intracellular | 4.2.1.59 | - | -
MNXR64080_i | H(+) + a cis-delta5-3-oxo-C24:1-[acp] + NADPH <=> a cis-delta5-3-hydroxyC24:1-[acp] + NADP(+) | intracellular | 1.1.1.100 | MetaCyc_GHI6_2480_MONOMER or MetaCyc_GHI6_2778_MONOMER or MetaCyc_GHI6_2811_MONOMER or MetaCyc_GHI6_2948_MONOMER | -
MNXR64056_i | H(+) + a cis,cis-delta7,25-3-oxo-C44:2-[acp] + NADPH <=> a cis,cis-delta7,25-3-hydroxyC44:2-[acp] + NADP(+) | intracellular | 1.1.1.100 | MetaCyc_GHI6_2480_MONOMER or MetaCyc_GHI6_2778_MONOMER or MetaCyc_GHI6_2811_MONOMER or MetaCyc_GHI6_2948_MONOMER | -
MNXR62742_i | H(+) + NADPH + a 3-oxo-docosapentaenoyl [acp] <=> NADP(+) + 3R-hydroxy-docosapentaenoyl [acp] | intracellular | 1.1.1.100 | MetaCyc_GHI6_2480_MONOMER or MetaCyc_GHI6_2778_MONOMER or MetaCyc_GHI6_2811_MONOMER or MetaCyc_GHI6_2948_MONOMER | -
MNXR20969_i | H(+) + a 3-oxo-cis-Δ9-hexadecenoyl-[acp] + NADPH <=> a 3R-hydroxy cis Δ9-hexadecenoyl-[acp] + NADP(+) | intracellular | 1.1.1.100 | MetaCyc_GHI6_2480_MONOMER or MetaCyc_GHI6_2778_MONOMER or MetaCyc_GHI6_2811_MONOMER or MetaCyc_GHI6_2948_MONOMER | -
MNXR20970_i | a 3R-hydroxy cis Δ9-hexadecenoyl-[acp] <=> a trans-Δ3-cis-Δ9-hexadecenoyl-[acp] + H2O | intracellular | 4.2.1.59 | - | -
MNXR20971_i | H(+) + a trans-Δ3-cis-Δ9-hexadecenoyl-[acp] + NADPH <=> NADP(+) + a palmitoleoyl-[acp] | intracellular | 1.3.1.10 | - | -
MNXR23864_i | H(+) + NADPH + a 3-oxo-hexanoyl-[acp] <=> an (R)-3-hydroxyhexanoyl-[acp] + NADP(+) | intracellular | 1.1.1.100 | MetaCyc_GHI6_2480_MONOMER or MetaCyc_GHI6_2778_MONOMER or MetaCyc_GHI6_2811_MONOMER or MetaCyc_GHI6_2948_MONOMER | -
MNXR23865_i | H2O + a trans hex-2-enoyl-[acp] <=> an (R)-3-hydroxyhexanoyl-[acp] | intracellular | 4.2.1.59 | - | -
MNXR64086_i | H(+) + a cis-delta17-3-oxo-C36:1-[acp] + NADPH <=> a cis-delta17-3-hydroxyC36:1-[acp] + NADP(+) | intracellular | 1.1.1.100 | MetaCyc_GHI6_2480_MONOMER or MetaCyc_GHI6_2778_MONOMER or MetaCyc_GHI6_2811_MONOMER or MetaCyc_GHI6_2948_MONOMER | -
MNXR62733_i | H(+) + NADPH + 3-oxo-eicosatrienoyl-CoA <=> NADP(+) + 3-hydroxy-eicosatrienoyl-CoA | intracellular | 1.1.1.100 | MetaCyc_GHI6_2480_MONOMER or MetaCyc_GHI6_2778_MONOMER or MetaCyc_GHI6_2811_MONOMER or MetaCyc_GHI6_2948_MONOMER | -
MNXR23861_i | H(+) + NADPH + an acetoacetyl-[acp] <=> NADP(+) + a (R)-3-hydroxybutanoyl-[acp] | intracellular | 1.1.1.100 | MetaCyc_GHI6_2480_MONOMER or MetaCyc_GHI6_2778_MONOMER or MetaCyc_GHI6_2811_MONOMER or MetaCyc_GHI6_2948_MONOMER | -
MNXR20006_i | H2O + a crotonyl-[acp] <=> a (R)-3-hydroxybutanoyl-[acp] | intracellular | 4.2.1.59 | - | -
MNXR64075_i | H(+) + a cis,cis-delta11,23-3-oxo-C42:2-[acp] + NADPH <=> a cis,cis-delta11,23-3-hydroxyC42:2-[acp] + NADP(+) | intracellular | 1.1.1.100 | MetaCyc_GHI6_2480_MONOMER or MetaCyc_GHI6_2778_MONOMER or MetaCyc_GHI6_2811_MONOMER or MetaCyc_GHI6_2948_MONOMER | -
MNXR23874_i | H(+) + NADPH + a 3-oxo-dodecanoyl-[acp] <=> a (R)-3-hydroxydodecanoyl-[acp] + NADP(+) | intracellular | 1.1.1.100 | MetaCyc_GHI6_2480_MONOMER or MetaCyc_GHI6_2778_MONOMER or MetaCyc_GHI6_2811_MONOMER or MetaCyc_GHI6_2948_MONOMER | -
MNXR23875_i | H2O + a trans dodec-2-enoyl-[acp] <=> a (R)-3-hydroxydodecanoyl-[acp] | intracellular | 4.2.1.59 | - | -
MNXR64058_i | H(+) + a cis,cis-delta5,17-3-oxo-C36:2-[acp] + NADPH <=> a cis,cis-delta5,17-3-hydroxyC36:2[acp] + NADP(+) | intracellular | 1.1.1.100 | MetaCyc_GHI6_2480_MONOMER or MetaCyc_GHI6_2778_MONOMER or MetaCyc_GHI6_2811_MONOMER or MetaCyc_GHI6_2948_MONOMER | -
MNXR64025_i | H(+) + a cis,cis-delta17,35-3-oxo-C54:2-[acp] + NADPH <=> a cis,cis-delta17,35-3-hydroxyC54:2-[acp] + NADP(+) | intracellular | 1.1.1.100 | MetaCyc_GHI6_2480_MONOMER or MetaCyc_GHI6_2778_MONOMER or MetaCyc_GHI6_2811_MONOMER or MetaCyc_GHI6_2948_MONOMER | -
MNXR23871_i | H(+) + NADPH + a 3-oxo-decanoyl-[acp] <=> NADP(+) + an (R)-3-hydroxydecanoyl-[acp] | intracellular | 1.1.1.100 | MetaCyc_GHI6_2480_MONOMER or MetaCyc_GHI6_2778_MONOMER or MetaCyc_GHI6_2811_MONOMER or MetaCyc_GHI6_2948_MONOMER | -
MNXR20342_i | H2O + a trans-Δ2-decenoyl-[acp] <=> an (R)-3-hydroxydecanoyl-[acp] | intracellular | 4.2.1.59 | - | -
MNXR64037_i | H(+) + a cis,cis-delta9,21-3-oxo-C40:2-[acp] + NADPH <=> a cis,cis-delta9,21-3-hydroxyC40:2-[acp] + NADP(+) | intracellular | 1.1.1.100 | MetaCyc_GHI6_2480_MONOMER or MetaCyc_GHI6_2778_MONOMER or MetaCyc_GHI6_2811_MONOMER or MetaCyc_GHI6_2948_MONOMER | -
MNXR23868_i | H(+) + NADPH + a 3-oxo-octanoyl-[acp] <=> a (R)-3-hydroxyoctanoyl-[acp] + NADP(+) | intracellular | 1.1.1.100 | MetaCyc_GHI6_2480_MONOMER or MetaCyc_GHI6_2778_MONOMER or MetaCyc_GHI6_2811_MONOMER or MetaCyc_GHI6_2948_MONOMER | -
MNXR20007_i | H2O + a trans oct-2-enoyl-[acp] <=> a (R)-3-hydroxyoctanoyl-[acp] | intracellular | 4.2.1.59 | - | -
MNXR64011_i | H(+) + a cis,cis-delta13,31-3-oxo-C50:2-[acp] + NADPH <=> a cis,cis-delta13,31-3-hydroxy C50:2-[acp] + NADP(+) | intracellular | 1.1.1.100 | MetaCyc_GHI6_2480_MONOMER or MetaCyc_GHI6_2778_MONOMER or MetaCyc_GHI6_2811_MONOMER or MetaCyc_GHI6_2948_MONOMER | -
MNXR23878_i | H(+) + NADPH + a 3-oxo-myristoyl-[acp] <=> NADP(+) + an (3R)-3-hydroxymyristoyl-[acp] | intracellular | 1.1.1.100 | MetaCyc_GHI6_2480_MONOMER or MetaCyc_GHI6_2778_MONOMER or MetaCyc_GHI6_2811_MONOMER or MetaCyc_GHI6_2948_MONOMER | -
MNXR38093_i | H(+) + UDP-2,3-bis(3-hydroxytetradecanoyl)-D-glucosamine(2-) + holo-[acyl-carrier protein] <=> UDP-3-O-[(3R)-3-hydroxytetradecanoyl]-D-glucosamine(1-) + an (3R)-3-hydroxymyristoyl-[acp] | intracellular | 2.3.1.191 | MetaCyc_GHI6_1086_MONOMER | -
MNXR23879_i | H2O + a trans tetradec-2-enoyl-[acp] <=> an (3R)-3-hydroxymyristoyl-[acp] | intracellular | 4.2.1.59 | MetaCyc_GHI6_1085_MONOMER | -
MNXR38095_i | UDP-N-acetyl-alpha-D-glucosamine(2-) + an (3R)-3-hydroxymyristoyl-[acp] <=> UDP-3-O-[(3R)-3-hydroxytetradecanoyl]-N-acetyl-alpha-D-glucosamine + holo-[acyl-carrier protein] | intracellular | 2.3.1.129 | MetaCyc_GHI6_1084_MONOMER | -
MNXR64033_i | a cis-delta7-C26:1-[acp] + a malonyl-[acp] <=> a cis-delta9-3-oxo-C28:1-[acp] + CO(2) + holo-[acyl-carrier protein] | intracellular | 2.3.1.41 | MetaCyc_GHI6_2770_MONOMER | -
MNXR37880_i | CO(2) + a 3-oxo-hexanoyl-[acp] + holo-[acyl-carrier protein] <=> a butyryl-[acp] + a malonyl-[acp] | intracellular | 2.3.1.41 | MetaCyc_GHI6_2770_MONOMER | -
MNXR23948_i | H(+) + NADH(2-) + a crotonyl-[acp] <=> a butyryl-[acp] + NAD(+) | intracellular | 1.3.1.9 | - | -
MNXR63792_i | H(+) + a butyryl-[acp] + malonyl-CoA <=> CoA + CO(2) + a 3-oxo-hexanoyl-[acp] | intracellular | 2.3.1.41 | MetaCyc_GHI6_2770_MONOMER | -
MNXR63795_i | H(+) + a decanoyl-[acp] + malonyl-CoA <=> CoA + CO(2) + a 3-oxo-dodecanoyl-[acp] | intracellular | 2.3.1.41 | MetaCyc_GHI6_2770_MONOMER | -
MNXR37883_i | CO(2) + a 3-oxo-dodecanoyl-[acp] + holo-[acyl-carrier protein] <=> a decanoyl-[acp] + a malonyl-[acp] | intracellular | 2.3.1.41 | MetaCyc_GHI6_2770_MONOMER | -
MNXR23951_i | H(+) + NADH(2-) + a trans-Δ2-decenoyl-[acp] <=> a decanoyl-[acp] + NAD(+) | intracellular | 1.3.1.9 | - | -
MNXR8926_i: Secondary_alcohol:NAD+ oxidoreductase | H(+) + NADH(2-) + ketone <=> a secondary alcohol + NAD(+) | intracellular | 1.1.1.1, 1.1.1.- | MetaCyc_GHI6_2806_MONOMER or MetaCyc_GHI6_190_MONOMER or MetaCyc_GHI6_1636_MONOMER | -
MNXR23934_i | H(+) + NADH(2-) + a trans-octadec-2-enoyl-[acp] <=> a stearoyl-[acp] + NAD(+) | intracellular | 1.3.1.9 | - | -
MNXR20704_i | H2O + octanal + NAD(+) <=> 2 H(+) + NADH(2-) + octanoate | intracellular | 1.2.1.3 | MetaCyc_GHI6_2359_MONOMER or MetaCyc_GHI6_2576_MONOMER or MetaCyc_GHI6_2808_MONOMER or MetaCyc_GHI6_2949_MONOMER or MetaCyc_GHI6_2990_MONOMER or MetaCyc_GHI6_3087_MONOMER or MetaCyc_GHI6_3093_MONOMER or MetaCyc_GHI6_3103_MONOMER or MetaCyc_GHI6_194_MONOMER or MetaCyc_GHI6_361_MONOMER or MetaCyc_GHI6_1548_MONOMER or MetaCyc_GHI6_1925_MONOMER | -
MNXR22349_i | NADH(2-) + H2O <=> (6R)-6beta-hydroxy-1,4,5,6-tetrahydronicotinamide adenine dinucleotide | intracellular | - | - | -
MNXR22348_i | NADH(2-) + H2O <=> (6S)-6beta-hydroxy-1,4,5,6-tetrahydronicotinamide adenine dinucleotide | intracellular | - | - | -
MNXR6913_i | H(+) + NADH(2-) + D-ribulose <=> D-ribitol + NAD(+) | intracellular | 1.1.1.56 | MetaCyc_GHI6_2801_MONOMER or MetaCyc_GHI6_2910_MONOMER or MetaCyc_GHI6_1630_MONOMER or MetaCyc_GHI6_1919_MONOMER | -
MNXR56309_i: NADH:acceptor oxidoreductase | H(+) + NADH(2-) + an oxidized electron acceptor <=> AH2 + NAD(+) | intracellular | 1.6.99.3, 1.6.99.5 | MetaCyc_GHI6_2524_MONOMER or MetaCyc_GHI6_2750_MONOMER or MetaCyc_GHI6_759_MONOMER or MetaCyc_GHI6_760_MONOMER or MetaCyc_GHI6_761_MONOMER or MetaCyc_GHI6_762_MONOMER or MetaCyc_GHI6_763_MONOMER or MetaCyc_GHI6_764_MONOMER or MetaCyc_GHI6_765_MONOMER or MetaCyc_GHI6_766_MONOMER or MetaCyc_GHI6_767_MONOMER or MetaCyc_GHI6_768_MONOMER or MetaCyc_GHI6_769_MONOMER or MetaCyc_GHI6_770_MONOMER or MetaCyc_GHI6_771_MONOMER or MetaCyc_GHI6_772_MONOMER or MetaCyc_GHI6_853_MONOMER or MetaCyc_GHI6_1378_MONOMER | -
MNXR63676_i | AH2 + benzoylsuccinyl-CoA <=> 2-carboxymethyl-3-hydroxyphenylpropionyl-CoA + an oxidized electron acceptor | intracellular | - | MetaCyc_GHI6_2258_MONOMER or MetaCyc_GHI6_3018_MONOMER | -
MNXR63425_i | 4 H(+) + 2 4-hydroxy-1-pyrroline-2-carboxylate + AH2 <=> 2 cis-4-hydroxy-D-proline zwitterion + an oxidized electron acceptor | intracellular | 1.5.1.- | - | -
MNXR57578_i | 2 H(+) + 2-iminoacetate + 5'-deoxyadenosine + L-methionine zwitterion + 4-methylphenol + an oxidized electron acceptor <=> S-adenosyl-L-methionine + AH2 + L-tyrosine zwitterion | intracellular | 4.1.99.19 | - | -
MNXR62000_i | pyruvate + AH2 <=> (S)-lactate + an oxidized electron acceptor | intracellular | - | MetaCyc_GHI6_2935_MONOMER | -
MNXR59494_i: donor:hydrogen-peroxide oxidoreductase | 2 H2O + an oxidized electron acceptor <=> hydrogen peroxide + AH2 | intracellular | 1.11.1.16, 1.11.1.21, 1.11.1.7 | MetaCyc_GHI6_2831_MONOMER | -
MNXR62055_i | H2O + 3-demethylubiquinol-8 + an oxidized electron acceptor <=> 5-methoxy-2-methyl-3-octaprenylhydroquinone + AH2 + dioxygen | intracellular | 1.14.-.- | MetaCyc_GHI6_1786_MONOMER | -
MNXR36762_i | H(+) + 5-methoxy-2-methyl-3-octaprenylhydroquinone + S-adenosyl-L-homocysteine <=> S-adenosyl-L-methionine + 6-methoxy-2-octaprenylhydroquinone | intracellular | 2.1.1.201 | MetaCyc_GHI6_2998_MONOMER | -
MNXR57541_i | H(+) + S-adenosyl-L-homocysteine + N1-methylguanine9 in tRNA <=> guanine9 in tRNA + S-adenosyl-L-methionine | intracellular | 2.1.1.221 | MetaCyc_GHI6_1801_MONOMER | -
MNXR57540_i | H(+) + S-adenosyl-L-homocysteine + N1-methylguanine37 in tRNA <=> guanine37 in tRNA + S-adenosyl-L-methionine | intracellular | 2.1.1.228 | MetaCyc_GHI6_1801_MONOMER | -
MNXR63990_i | 2 5'-deoxyadenosine + 2 L-methionine zwitterion + a [lipoyl-carrier protein] N6-lipoyl-L-lysine <=> 2 S-adenosyl-L-methionine + a [lipoyl-carrier protein] N6-octanoyl-L-lysine + 2 hydrogen sulfide | intracellular | 2.8.1.8 | MetaCyc_GHI6_1058_MONOMER | -
MNXR63877_i | ATP + octanoate + lipoylprotein <=> diphosphate(3-) + AMP + a [lipoyl-carrier protein] N6-octanoyl-L-lysine | intracellular | - | - | -
MNXR63989_i | an octanoyl-[acp] + lipoylprotein <=> a [lipoyl-carrier protein] N6-octanoyl-L-lysine + holo-[acyl-carrier protein] | intracellular | 2.3.1.181 | MetaCyc_GHI6_2653_MONOMER | -
RXN3O-1803 | a palmitoyl-[acp] + a malonyl-[acp] <=> a 3-oxo-stearoyl-[acp] + CO(2) + holo-[acyl-carrier protein] | intracellular | - | MetaCyc_GHI6_2770_MONOMER | -
MNXR63788_i | H(+) + a palmitoyl-[acp] + malonyl-CoA <=> a 3-oxo-stearoyl-[acp] + CoA + CO(2) | intracellular | 2.3.1.41 | MetaCyc_GHI6_2770_MONOMER | -
MNXR64018_i | a cis-delta19-C38:1-[acp] + a malonyl-[acp] <=> a cis-delta21-3-oxo-C40:1-[acp] + CO(2) + holo-[acyl-carrier protein] | intracellular | 2.3.1.41 | MetaCyc_GHI6_2770_MONOMER | -
MNXR61508_i | CO(2) + a 3-oxoacyl-[acp] + holo-[acyl-carrier protein] <=> a malonyl-[acp] + acyl-[acyl-carrier protein] | intracellular | 2.3.1.41 | MetaCyc_GHI6_2770_MONOMER | -